One subsystem of Lactobacillus acidophilus strain WG-LB-IV (Tjmoutinho/Lactobacillus), a genome-scale metabolic model of Lactobacillus acidophilus: 36 reactions and 36 genes.
The model file names no subsystems; reactions are grouped by the subsystem or pathway that their identifiers have in BiGG, VMH, KEGG or MetaCyc, so a group may be only a fragment of its pathway.

reaction | equation | compartment | EC | gene rule | PMID
ATP:CMP phosphotransferase | ATP + CMP + H+ <-> ADP + CDP | cytosol | 2.7.4.14, 2.7.4.25 | 1579__SBML_DOT&SBML_DOT__peg_._576 | -
2'-Deoxycytidine diphosphate:oxidized-thioredoxin 2'-oxidoreductase | CDP + trdrd -> H2O + dCDP + trdox | cytosol | 1.17.4.1 | 1579__SBML_DOT&SBML_DOT__peg_._832 and 1579__SBML_DOT&SBML_DOT__peg_._833 | -
ATP:dCMP phosphotransferase | ATP + H+ + dCMP <-> ADP + dCDP | cytosol | 2.7.4.14, 2.7.4.25 | 1579__SBML_DOT&SBML_DOT__peg_._576 | -
NADPH:oxidized-thioredoxin oxidoreductase | NADPH + H+ + trdox <-> NADP + trdrd | cytosol | 1.6.4.5, 1.8.1.9 | 1579__SBML_DOT&SBML_DOT__peg_._1486 or 1579__SBML_DOT&SBML_DOT__peg_._299 or 1579__SBML_DOT&SBML_DOT__peg_._669 | -
2'-Deoxyuridine 5'-triphosphate:oxydized-thioredoxin 2'-oxidoreductase | CTP + trdrd -> H2O + dCTP + trdox | cytosol | 1.17.4.2 | 1579__SBML_DOT&SBML_DOT__peg_._1072 | -
2'-Deoxyuridine 5'-triphosphate:oxydized-thioredoxin 2'-oxidoreductase | UTP + trdrd -> H2O + dUTP + trdox | cytosol | 1.17.4.2 | 1579__SBML_DOT&SBML_DOT__peg_._1072 | -
dUTP nucleotidohydrolase | H2O + dUTP -> PPi + 2 H+ + dUMP | cytosol | 3.6.1.19, 3.6.1.23 | 1579__SBML_DOT&SBML_DOT__peg_._112 | -
ATP:deoxyuridine 5'-phosphotransferase | ATP + Deoxyuridine <-> ADP + H+ + dUMP | cytosol | 2.7.1.21 | 1579__SBML_DOT&SBML_DOT__peg_._381 | -
ATP:dUMP phosphotransferase | ATP + H+ + dUMP <-> ADP + dUDP | cytosol | 2.7.4.4, 2.7.4.9 | 1579__SBML_DOT&SBML_DOT__peg_._878 | -
5,10-Methylenetetrahydrofolate:dUMP C-methyltransferase | 5-10-Methylenetetrahydrofolate + dUMP -> dTMP + Dihydrofolate | cytosol | 2.1.1.45 | 1579__SBML_DOT&SBML_DOT__peg_._515 | -
ATP:thymidine 5'-phosphotransferase | ATP + Thymidine <-> ADP + H+ + dTMP | cytosol | 2.7.1.21 | 1579__SBML_DOT&SBML_DOT__peg_._381 | -
ATP:dTMP phosphotransferase | ATP + H+ + dTMP <-> ADP + dTDP | cytosol | 2.7.4.12, 2.7.4.13, 2.7.4.9 | 1579__SBML_DOT&SBML_DOT__peg_._1331 | -
2'-Deoxyuridine 5'-diphosphate:oxidized-thioredoxin 2'-oxidoreductase | UDP + trdrd -> H2O + dUDP + trdox | cytosol | 1.17.4.1 | 1579__SBML_DOT&SBML_DOT__peg_._832 and 1579__SBML_DOT&SBML_DOT__peg_._833 | -
dCMP aminohydrolase | H2O + H+ + dCMP -> NH3 + dUMP | cytosol | 3.5.4.12 | 1579__SBML_DOT&SBML_DOT__peg_._1911 | -
Orotidine-5'-phosphate:diphosphate phospho-alpha-D-ribosyl-transferase | PRPP + Orotate -> PPi + H+ + Orotidylic acid | cytosol | 2.4.2.10 | 1579__SBML_DOT&SBML_DOT__peg_._940 or 1579__SBML_DOT&SBML_DOT__peg_._1416 | -
orotidine-5'-phosphate carboxy-lyase (UMP-forming) | H+ + Orotidylic acid -> CO2 + UMP | cytosol | 4.1.1.23 | 1579__SBML_DOT&SBML_DOT__peg_._939 | -
GTP:uridine 5'-phosphotransferase | GTP + Uridine <-> GDP + H+ + UMP | cytosol | 2.7.1.48 | 1579__SBML_DOT&SBML_DOT__peg_._1546 | -
ATP:UMP phosphotransferase | ATP + H+ + UMP <-> ADP + UDP | cytosol | 2.7.4.14, 2.7.4.22, 2.7.4.4 | 1579__SBML_DOT&SBML_DOT__peg_._197 or 1579__SBML_DOT&SBML_DOT__peg_._878 | -
ATP:uridine 5'-phosphotransferase | ATP + Uridine <-> ADP + H+ + UMP | cytosol | 2.7.1.48 | 1579__SBML_DOT&SBML_DOT__peg_._1546 | -
ITP:uridine 5'-phosphotransferase | ITP + Uridine <-> H+ + IDP + UMP | cytosol | 2.7.1.48 | 1579__SBML_DOT&SBML_DOT__peg_._1546 | -
ITP:cytidine 5'-phosphotransferase | ITP + Cytidine <-> CMP + H+ + IDP | cytosol | 2.7.1.48 | 1579__SBML_DOT&SBML_DOT__peg_._576 | -
(S)-Dihydroorotate amidohydrolase | H2O + S-Dihydroorotate <-> H+ + N-Carbamoyl-L-aspartate | cytosol | 3.5.2.3 | 1579__SBML_DOT&SBML_DOT__peg_._934 | -
GTP:cytidine 5'-phosphotransferase | GTP + Cytidine <-> GDP + CMP + H+ | cytosol | 2.7.1.-, 2.7.1.48 | 1579__SBML_DOT&SBML_DOT__peg_._1546 | -
2',3'-Cyclic CMP 3'-nucleotidohydrolase | H2O + 2',3'-Cyclic CMP -> H+ + 3'-CMP | cytosol | 3.1.4.16 | 1579__SBML_DOT&SBML_DOT__peg_._563 | -
2',3'-Cyclic UMP 3'-nucleotidohydrolase | H2O + 2',3'-Cyclic UMP -> H+ + 3'-UMP | cytosol | 3.1.4.16 | 1579__SBML_DOT&SBML_DOT__peg_._563 | -
UTP:L-glutamine amido-ligase (ADP-forming) | H2O + ATP + L-Glutamine + UTP -> ADP + Phosphate + L-Glutamate + CTP + 2 H+ | cytosol | 6.3.4.2 | 1579__SBML_DOT&SBML_DOT__peg_._3 | -
UTP:ammonia ligase(ADP-forming) | ATP + NH3 + UTP <-> ADP + Phosphate + CTP + 2 H+ | cytosol | 6.3.4.2 | 1579__SBML_DOT&SBML_DOT__peg_._3 | -
hydrogen-carbonate:L-glutamine amido-ligase (ADP-forming, carbamate-phosphorylating) | H2O + 2 ATP + L-Glutamine + H2CO3 -> 2 ADP + Phosphate + L-Glutamate + 2 H+ + Carbamoylphosphate | cytosol | 6.3.5.5 | (1579__SBML_DOT&SBML_DOT__peg_._1669 or 1579__SBML_DOT&SBML_DOT__peg_._933) and (1579__SBML_DOT&SBML_DOT__peg_._1670 or 1579__SBML_DOT&SBML_DOT__peg_._932) | -
Carbamoyl-phosphate:L-aspartate carbamoyltransferase | L-Aspartate + Carbamoylphosphate -> Phosphate + H+ + N-Carbamoyl-L-aspartate | cytosol | 2.1.3.2 | 1579__SBML_DOT&SBML_DOT__peg_._935 | -
ATP:cytidine 5'-phosphotransferase | ATP + Cytidine <-> ADP + CMP + H+ | cytosol | 2.7.1.-, 2.7.1.213, 2.7.1.48 | 1579__SBML_DOT&SBML_DOT__peg_._1546 | -
UTP:cytidine 5'-phosphotransferase | UTP + Cytidine <-> UDP + CMP + H+ | cytosol | 2.7.1.48 | 1579__SBML_DOT&SBML_DOT__peg_._1546 | -
Deoxycytidine aminohydrolase | H2O + H+ + Deoxycytidine -> NH3 + Deoxyuridine | cytosol | 3.5.4.14, 3.5.4.5 | 1579__SBML_DOT&SBML_DOT__peg_._885 | -
Cytidine aminohydrolase | H2O + H+ + Cytidine -> NH3 + Uridine | cytosol | 3.5.4.5 | 1579__SBML_DOT&SBML_DOT__peg_._885 | -
Uridine:phosphate alpha-D-ribosyltransferase | Phosphate + Uridine <-> Uracil + Ribose 1-phosphate | cytosol | 2.4.2.2, 2.4.2.3 | 1579__SBML_DOT&SBML_DOT__peg_._1749 or 1579__SBML_DOT&SBML_DOT__peg_._1750 or 1579__SBML_DOT&SBML_DOT__peg_._1752 | -
uracil hydro-lyase (adding D-ribose 5-phosphate;pseudouridine-5'-phosphate-forming) | Uracil + ribose-5-phosphate -> H2O + Pseudouridine 5'-phosphate | cytosol | 3.2.-.-, 4.2.1.70 | 1579__SBML_DOT&SBML_DOT__peg_._1668 and 1579__SBML_DOT&SBML_DOT__peg_._407 and 1579__SBML_DOT&SBML_DOT__peg_._573 | -
UMP:diphosphate phospho-alpha-D-ribosyltransferase | Uracil + PRPP -> PPi + H+ + UMP | cytosol | 2.4.2.9 | (1579__SBML_DOT&SBML_DOT__peg_._1560 or 1579__SBML_DOT&SBML_DOT__peg_._936) and 1579__SBML_DOT&SBML_DOT__peg_._385 | -

Subsystem: Pyrimidine metabolism